Cardiolipin Biosynthesis CL(10:0/12:0/i-15:0/i-19:0) (SMP0176858, PW178550)

Organism: Homo sapiens
Category: Metabolic

Description
Cardiolipin (CL) is an important component of the inner mitochondrial membrane where it constitutes about 20% of the total lipid composition. It is essential for the optimal function of numerous enzymes that are involved in mitochondrial energy metabolism (Wikipedia). Cardiolipin biosynthesis occurs mainly in the mitochondria, but there also exists an alternative synthesis route for CDP-diacylglycerol that takes place in the endoplasmic reticulum. This second route may supplement this pathway. All membrane-localized enzymes are coloured dark green in the image. First, dihydroxyacetone phosphate (or glycerone phosphate) from glycolysis is used by the cytosolic enzyme glycerol-3-phosphate dehydrogenase [NAD(+)] to synthesize sn-glycerol 3-phosphate. Second, the mitochondrial outer membrane enzyme glycerol-3-phosphate acyltransferase esterifies an acyl-group to the sn-1 position of sn-glycerol 3-phosphate to form 1-acyl-sn-glycerol 3-phosphate (lysophosphatidic acid or LPA). Third, the enzyme 1-acyl-sn-glycerol-3-phosphate acyltransferase converts LPA into phosphatidic acid (PA or 1,2-diacyl-sn-glycerol 3-phosphate) by esterifying an acyl-group to the sn-2 position of the glycerol backbone. PA is then transferred to the inner mitochondrial membrane to continue cardiolipin synthesis. Fourth, magnesium-dependent phosphatidate cytidylyltransferase catalyzes the conversion of PA into CDP-diacylglycerol. Fifth, CDP-diacylglycerol--glycerol-3-phosphate 3-phosphatidyltransferase synthesizes phosphatidylglycerophosphate (PGP). Sixth, phosphatidylglycerophosphatase and protein-tyrosine phosphatase dephosphorylates PGP to form phosphatidylglycerol (PG). Last, cardiolipin synthase catalyzes the synthesis of cardiolipin by transferring a phosphatidyl group from a second CDP-diacylglycerol to PG. It requires a divalent metal cation cofactor.

Reactions among these elements
1. Dihydroxyacetone phosphate + NADH => Glycerol 3-phosphate + NAD; enzyme: Glycerol-3-phosphate dehydrogenase [NAD(+)], cytoplasmic (GPD1)
2. Decanoyl-CoA + Glycerol 3-phosphate => Coenzyme A + LysoPA(10:0/0:0); enzyme: Glycerol-3-phosphate acyltransferase (GPAM), glycerol-3-phosphate acyltransferase
3. LysoPA(10:0/0:0) + Lauroyl-CoA => Coenzyme A + PA(10:0/12:0); enzyme: 1-Acyl-sn-glycerol-3-phosphate acyltransferase epsilon

Proteins
Glycerol-3-phosphate dehydrogenase [NAD(+)], cytoplasmic (GPD1, P21695); 1-Acyl-sn-glycerol-3-phosphate acyltransferase epsilon (AGPAT5, Q9NUQ2); Phosphatidate cytidylyltransferase 2 (CDS2, O95674); CDP-diacylglycerol--glycerol-3-phosphate 3-phosphatidyltransferase, mitochondrial (PGS1, Q32NB8); Phosphatidylglycerophosphatase and protein-tyrosine phosphatase 1 (PTPMT1, Q8WUK0); Cardiolipin synthase (CRLS1, Q9UJA2); Glycerol-3-phosphate acyltransferase

Genes in the diagram
GPAM

Metabolites
CDP-DG(10:0/12:0); CDP-DG(i-15:0/i-19:0); Coenzyme A; Cytidine monophosphate; Cytidine triphosphate; Decanoyl-CoA; Dihydroxyacetone phosphate; Glycerol 3-phosphate; Hydrogen Ion; Lauroyl-CoA; LysoPA(10:0/0:0); NAD; NADH; PA(10:0/12:0); PG(16:0/16:0); PGP(10:0/12:0); Phosphate; Pyrophosphate; Water

References
PMID 16678169, PMID 21173190, PMID 22409430, PMID 16460752, PMID 24549054, PMID 7772607, PMID 14702039, PMID 17974005